Path2Models BMID000000141729: Cyanoamino acid metabolism
Organism: Lactobacillus sanfranciscensis (strain TMW 1.1304)
3 reactions and 4 genes.
The model assigns no subsystems; reactions are grouped by the KEGG pathway of their KEGG reaction, so a group may be only a fragment of its pathway. Arrows are two-way because the pipeline did not curate directions.

1. 5,10-Methylenetetrahydrofolate:glycine hydroxymethyltransferase, EC 2.1.2.1
   (6R)-5,10-methylenetetrahydrofolate + H2O + glycine <-> L-serine + (6S)-5,6,7,8-tetrahydrofolate  (intracellular)
   Genes: LSA_09480 or MetaCyc_GIWZ_993_MONOMER

2. L-Asparagine amidohydrolase, EC 3.5.1.1, 3.5.1.38, 3.5.5.4
   NH4(+) + L-aspartate(1-) <-> L-asparagine zwitterion + H2O  (intracellular)
   Genes: LSA_03050 or MetaCyc_GIWZ_314_MONOMER

3. L-aspartate:ammonia ligase (AMP-forming), EC 6.3.1.1, 6.3.5.4
   H(+) + diphosphate(3-) + AMP + L-asparagine zwitterion <-> NH4(+) + ATP + L-aspartate(1-)  (intracellular)
   Genes: LSA_03050

Genes: LSA_03050, MetaCyc_GIWZ_314_MONOMER, LSA_09480, MetaCyc_GIWZ_993_MONOMER